One subsystem of Achromobacter xylosoxidans GCA_027529805.1 (cristalzucsd/Achromobacter_xylosoxidans), a genome-scale metabolic model of Achromobacter xylosoxidans: 3 reactions and 7 genes.
The model file names no subsystems; reactions are grouped by the subsystem or pathway that their identifiers have in BiGG, VMH, KEGG or MetaCyc, so a group may be only a fragment of its pathway.

reaction | equation | compartment | EC | gene rule | PMID
2-oxoisovalerate dehydrogenase (acylating; 4-methyl-2-oxopentaoate) | Nicotinamide adenine dinucleotide + 4-Methyl-2-oxopentanoate + Coenzyme A ⇌ Nicotinamide adenine dinucleotide - reduced + CO2 + Isovaleryl-CoA | cytoplasm | 1.2.1, 1.2.1.25 | G_MCZ8439111__46__1 and G_MCZ8439113__46__1 and G_MCZ8439110__46__1 and G_MCZ8439111__46__1 | -
Methylcrotonoyl-CoA carboxylase | ATP + Bicarbonate + 3-Methylbut-2-enoyl-CoA → H+ + ADP + Phosphate + 3-Methylglutaconyl-CoA | cytoplasm | 6.4.1.4 | G_MCZ8440590__46__1 and G_MCZ8440589__46__1 | -
Methylglutaconyl-CoA hydratase | H2O + 3-Methylglutaconyl-CoA ⇌ Hydroxymethylglutaryl CoA | cytoplasm | 4.2.1.18 | G_MCZ8438883__46__1 or G_MCZ8441569__46__1 | -

Subsystem: Valine, leucine and isoleucine degradation